One subsystem of Lactobacillus casei strain 867_LCAS (Tjmoutinho/Lactobacillus), a genome-scale metabolic model of Lacticaseibacillus casei: 4 reactions and 3 genes.
The model file names no subsystems; reactions are grouped by the subsystem or pathway that their identifiers have in BiGG, VMH, KEGG or MetaCyc, so a group may be only a fragment of its pathway.

1. beta-D-Galactosyl-1,4-beta-D-glucosylceramide galactohydrolase, EC 3.2.1.23
   H2O + LacCer ⇌ Galactose + Glucocerebroside  (cytosol)
   Genes: 1582__SBML_DOT#SBML_DOT__peg_._1072

2. beta-D-Galactosyl-1,4-beta-D-glucosylceramide galactohydrolase, EC 3.2.1.23
   H2O + LacCer ⇌ beta D-Galactose + Glucocerebroside  (cytosol)
   Genes: 1582__SBML_DOT#SBML_DOT__peg_._1072

3. Sphingomyelin cholinephosphohydrolase, EC 3.1.4.12
   H2O + Sphingomyelin ⇌ H+ + Ceramide + Phosphocholine  (cytosol)
   Genes: 1582__SBML_DOT#SBML_DOT__peg_._495

4. Acylneuraminyl hydrolase, EC 3.2.1.18
   Neu5Ac + Cerebroside ⇌ H2O + GM4  (cytosol)
   Genes: 1582__SBML_DOT#SBML_DOT__peg_._1676

Genes: 1582__SBML_DOT#SBML_DOT__peg_._1072, 1582__SBML_DOT#SBML_DOT__peg_._495, 1582__SBML_DOT#SBML_DOT__peg_._1676

Subsystem: Sphingolipid metabolism